One subsystem of AGORA2 Escherichia coli 10 0821, a genome-scale metabolic model of Escherichia coli 10 0821, version 2.01: 3 reactions and 2 genes.

- CoA + 3-Oxoadipyl-CoA → Acetyl-CoA + Succinyl-CoA in the cytosol. 3-oxoadipyl-CoA thiolase (EC 2.3.1.174), no gene assigned.
- cis-1,2-dihydroxycyclohexa-3,5-diene-1-carboxylate + NAD+ → Catechol + CO2 + H+ + NADH in the cytosol. 1,2-dihydrodihydroxybenzoate dehydrogenase (EC 1.3.1.25), encoded by WP_000347633.1. MetaNetX MNXR989.
- Benzoylformate + H+ ⇌ Benzaldehyde + CO2 in the cytosol. benzoylformate carboxy-lyase, encoded by BD73_RS12515.

Genes: WP_000347633.1, BD73_RS12515

Subsystem: Benzoate degradation